Methane metabolism - Mycolicibacterium neoaurum VKM Ac-1815D
KEGG pathway mne00680
Organism: Mycolicibacterium neoaurum VKM Ac-1815D (Prokaryotes > Bacteria > Actinomycetota > Mycolicibacterium)
The steps and any description are KEGG's general ones. This genome's genes are matched to them by orthology.
Class: Metabolism > Energy metabolism

Methane is metabolized principally by methanotrophs and methanogens in the global carbon cycle. Methanotrophs consume methane as the only source of carbon, while methanogens produce methane as a metabolic byproduct. Methylotrophs, which are microorganisms that can obtain energy for growth by oxidizing one-carbon compounds, such as methanol and methane, are situated between methanotrophs and methanogens. Methanogens can obtain energy for growth by converting a limited number of substrates to methane under anaerobic conditions. Three types of methanogenic pathways are known: CO2 to methane, methanol to methane, and acetate to methane. Methanogens use 2-mercaptoethanesulfonate (CoM; coenzyme M) as the terminal methyl carrier in methanogenesis and have four enzymes for CoM biosynthesis. Coenzyme B-Coenzyme M heterodisulfide reductase (Hdr), requiring for the final reaction steps of methanogenic pathway, is divided into two types: cytoplasmic HdrABC in most methanogens and membrane-bound HdrED in Methanosarcina species. In methanotrophs and methyltrophs methane is oxidized to form formaldehyde, which is at the diverging point for further oxidation to CO2 for energy source and assimilation for biosynthesis. There are three pathways that convert formaldehyde to C2 or C3 compounds: serine pathway, ribulose monophosphate pathway, and xylulose monophosphate pathway. The first two pathways are found in prokaryotes and the third is found in yeast. As a special case of methylotrophs, various amines can be used as carbon sources in trimethylamine metabolism.

## Serine biosynthesis, glycerate-3P => serine (module M00020, complete in this genome)
(1) 3-Phospho-D-glycerate => 3-Phosphonooxypyruvate. 3-Phospho-D-glycerate + NAD+ <=> 3-Phosphonooxypyruvate + NADH + H+ (R01513, EC 1.1.1.95). Catalysed by D-3-phosphoglycerate dehydrogenase / 2-oxoglutarate reductase: D174_10635.
(2) 3-Phosphonooxypyruvate => O-Phospho-L-serine. O-Phospho-L-serine + 2-Oxoglutarate <=> 3-Phosphonooxypyruvate + L-Glutamate (R04173, EC 2.6.1.52). Catalysed by phosphoserine aminotransferase: D174_23125.
(3) O-Phospho-L-serine => L-Serine. O-Phospho-L-serine + H2O <=> L-Serine + Orthophosphate (R00582, EC 3.1.3.3). Catalysed by phosphoserine phosphatase: D174_10390.

## F420 biosynthesis, archaea (module M00378, partly present)
(1) 5-Amino-6-(1-D-ribitylamino)uracil => 5-Amino-5-(4-hydroxybenzyl)-6-(D-ribitylimino)-5,6-dihydrouracil. 5-Amino-6-(1-D-ribitylamino)uracil + L-Tyrosine + S-Adenosyl-L-methionine <=> 5-Amino-5-(4-hydroxybenzyl)-6-(D-ribitylimino)-5,6-dihydrouracil + Iminoglycine + L-Methionine + 5'-Deoxyadenosine (R12161, EC 2.5.1.147). Catalysed by FO synthase: fbiC (D174_20945).
(2) 5-Amino-5-(4-hydroxybenzyl)-6-(D-ribitylimino)-5,6-dihydrouracil => 7,8-Didemethyl-8-hydroxy-5-deazariboflavin. 5-Amino-5-(4-hydroxybenzyl)-6-(D-ribitylimino)-5,6-dihydrouracil + S-Adenosyl-L-methionine <=> 7,8-Didemethyl-8-hydroxy-5-deazariboflavin + Ammonia + L-Methionine + 5'-Deoxyadenosine (R12162, EC 4.3.1.32). Catalysed by FO synthase: fbiC.
(3) New starting compound: (2S)-2-Phospholactate => (2S)-Lactyl-2-diphospho-5'-guanosine. (2S)-2-Phospholactate + GTP <=> (2S)-Lactyl-2-diphospho-5'-guanosine + Diphosphate (R09397, EC 2.7.7.68). Catalysed by 2-phospho-L-lactate/phosphoenolpyruvate guanylyltransferase: D174_10725.
(4) (2S)-Lactyl-2-diphospho-5'-guanosine + 7,8-Didemethyl-8-hydroxy-5-deazariboflavin => Coenzyme F420-0. 7,8-Didemethyl-8-hydroxy-5-deazariboflavin + (2S)-Lactyl-2-diphospho-5'-guanosine <=> Coenzyme F420-0 + GMP (R09398, EC 2.7.8.28). Catalysed by LPPG:FO 2-phospho-L-lactate transferase: D174_08425.
(5) Coenzyme F420-0 => Coenzyme F420-1. Coenzyme F420-0 + GTP + L-Glutamate <=> Coenzyme F420-1 + GDP + Orthophosphate (R09399, EC 6.3.2.31). Catalysed by dehydro coenzyme F420 reductase / coenzyme F420-0:L-glutamate ligase / coenzyme F420-1:gamma-L-glutamate ligase: D174_08420.
(6) Coenzyme F420-1 => Coenzyme F420. Coenzyme F420-1 + GTP + L-Glutamate <=> Coenzyme F420 + GDP + Orthophosphate (R09400, EC 6.3.2.34). Catalysed by dehydro coenzyme F420 reductase / coenzyme F420-0:L-glutamate ligase / coenzyme F420-1:gamma-L-glutamate ligase: D174_08420.

## Formaldehyde assimilation, ribulose monophosphate pathway (module M00345, partly present)
(1) D-Ribulose 5-phosphate + Formaldehyde => D-arabino-Hex-3-ulose 6-phosphate. Reaction R05338. No gene is listed for this step.
(2) D-arabino-Hex-3-ulose 6-phosphate => D-Fructose 6-phosphate. Reaction R05339. No gene is listed for this step.
(3) D-Fructose 6-phosphate => D-Fructose 1,6-bisphosphate. ATP + D-Fructose 6-phosphate <=> ADP + D-Fructose 1,6-bisphosphate (R00756, EC 2.7.1.11). Catalysed by ATP-dependent phosphofructokinase / diphosphate-dependent phosphofructokinase: D174_10580.
(4) D-Fructose 1,6-bisphosphate <=> D-Glyceraldehyde 3-phosphate. D-Fructose 1,6-bisphosphate <=> Glycerone phosphate + D-Glyceraldehyde 3-phosphate (R01068, EC 4.1.2.13). Catalysed by fructose-bisphosphate aldolase, class II: D174_04570.

## Further reactions
Glycine => L-Serine. 5,10-Methylenetetrahydrofolate + Glycine + H2O <=> Tetrahydrofolate + L-Serine (R00945, EC 2.1.2.1). Catalysed by glycine hydroxymethyltransferase: D174_21480.
2-Phospho-D-glycerate <=> Phosphoenolpyruvate. 2-Phospho-D-glycerate <=> Phosphoenolpyruvate + H2O (R00658, EC 4.2.1.11). Catalysed by enolase 1/2/3: D174_21975.
Phosphoenolpyruvate => Oxaloacetate. Orthophosphate + Oxaloacetate <=> H2O + Phosphoenolpyruvate + CO2 (R00345, EC 4.1.1.31). Catalysed by phosphoenolpyruvate carboxylase: D174_13220.
Oxaloacetate => (S)-Malate. (S)-Malate + NAD+ <=> Oxaloacetate + NADH + H+ (R00342, EC 1.1.1.37). Catalysed by malate dehydrogenase: D174_15655.
5,10-Methylenetetrahydromethanopterin => 5-Methyl-5,6,7,8-tetrahydromethanopterin. 5,10-Methylenetetrahydromethanopterin + Reduced coenzyme F420 <=> 5-Methyl-5,6,7,8-tetrahydromethanopterin + Coenzyme F420 (R04464, EC 1.5.98.2). Catalysed by 5,10-methylenetetrahydromethanopterin reductase: D174_03035.
Acetate <=> Acetyl phosphate. ATP + Acetate <=> ADP + Acetyl phosphate (R00315, EC 2.7.2.1). Catalysed by acetate kinase: D174_04765.
Acetyl phosphate <=> Acetyl-CoA. Acetyl-CoA + Orthophosphate <=> CoA + Acetyl phosphate (R00230, EC 2.3.1.8). Catalysed by phosphate acetyltransferase: D174_04760.
Acetate <=> Acetyl-CoA. ATP + Acetate + CoA <=> AMP + Diphosphate + Acetyl-CoA (R00235, EC 6.2.1.1). Catalysed by acetyl-CoA synthetase: D174_23005, D174_25305.
(2R)-3-Sulfolactate => 3-Sulfopyruvate. (2R)-3-Sulfolactate + NAD+ <=> 3-Sulfopyruvate + NADH + H+ (R07136, EC 1.1.1.37). Catalysed by malate dehydrogenase: D174_15655.
D-Fructose 1,6-bisphosphate => D-Fructose 6-phosphate. D-Fructose 1,6-bisphosphate + H2O <=> D-Fructose 6-phosphate + Orthophosphate (R00762, EC 3.1.3.11). Catalysed by fructose-1,6-bisphosphatase II: D174_21450.
L-Serine => 5,10-Methylenetetrahydromethanopterin. L-Serine + 5,6,7,8-Tetrahydromethanopterin <=> 5,10-Methylenetetrahydromethanopterin + Glycine + H2O (R09099, EC 2.1.2.1). Catalysed by glycine hydroxymethyltransferase: D174_21480.
2-Phospho-D-glycerate <=> 3-Phospho-D-glycerate (R01518, EC 5.4.2.11). Catalysed by 2,3-bisphosphoglycerate-dependent phosphoglycerate mutase: gpmA (D174_05400).
Phosphoenolpyruvate => Enolpyruvoyl-2-diphospho-5'-guanosine. Phosphoenolpyruvate + GTP <=> Enolpyruvoyl-2-diphospho-5'-guanosine + Diphosphate (R12646, EC 2.7.7.105). Catalysed by 2-phospho-L-lactate/phosphoenolpyruvate guanylyltransferase: D174_10725.
Enolpyruvoyl-2-diphospho-5'-guanosine + 7,8-Didemethyl-8-hydroxy-5-deazariboflavin => Dehydro coenzyme F420-0. Enolpyruvoyl-2-diphospho-5'-guanosine + 7,8-Didemethyl-8-hydroxy-5-deazariboflavin <=> GMP + Dehydro coenzyme F420-0 (R12648, EC 2.7.8.28). Catalysed by LPPG:FO 2-phospho-L-lactate transferase: D174_08425.
Dehydro coenzyme F420-0 => Coenzyme F420-0. Coenzyme F420-0 + FMN <=> Dehydro coenzyme F420-0 + Reduced FMN (R12720, EC 1.3.8.17). Catalysed by dehydro coenzyme F420 reductase / coenzyme F420-0:L-glutamate ligase / coenzyme F420-1:gamma-L-glutamate ligase: D174_08420.
Formaldehyde => Formate. Formaldehyde + NAD+ + H2O <=> Formate + NADH + H+ (R00604, EC 1.2.1.46). Catalysed by glutathione-independent formaldehyde dehydrogenase: D174_02305.
Formaldehyde => Formate + Methanol. 2 Formaldehyde + H2O <=> Formate + Methanol (R00614, EC 1.2.98.1). Catalysed by formaldehyde dismutase / methanol dehydrogenase: D174_25530.
S-(Hydroxymethyl)glutathione => S-Formylglutathione. S-(Hydroxymethyl)glutathione + NAD+ <=> S-Formylglutathione + NADH + H+ (R06983, EC 1.1.1.284). Catalysed by S-(hydroxymethyl)glutathione dehydrogenase / alcohol dehydrogenase: D174_01510, D174_23875.
Methylamine => N-Methyl-L-glutamate. Methylamine + L-Glutamate <=> Ammonia + N-Methyl-L-glutamate (R01586, EC 2.1.1.21). Catalysed by methylamine---glutamate N-methyltransferase subunit A: D174_25620; methylamine---glutamate N-methyltransferase subunit B: D174_25625; methylamine---glutamate N-methyltransferase subunit C: D174_25630.

## Compounds on the reference map, across all species
CO2; Pyruvate; Acetyl-CoA; Acetate; Oxaloacetate; Glycine; Glyoxylate; Formate; L-Serine; Formaldehyde; Phosphoenolpyruvate; L-Tyrosine; D-Fructose 6-phosphate; Tetrahydrofolate; Glycerone phosphate; D-Glyceraldehyde 3-phosphate; Methanol; 5,10-Methylenetetrahydrofolate; (S)-Malate; Hydroxypyruvate; Glycerone; 3-Phospho-D-glycerate; D-Ribulose 5-phosphate; Methylamine; Acetyl phosphate; D-Xylulose 5-phosphate; CO; D-Glycerate; 2-Oxoadipate; D-Fructose 1,6-bisphosphate; Tyramine; Dimethylamine; Trimethylamine; Sulfoacetaldehyde; 2-Phospho-D-glycerate; Methanofuran; Coenzyme F420; Formylmethanofuran; O-Phospho-L-serine; S-Formylglutathione; N-Methyl-L-glutamate; Reduced coenzyme F420; Trimethylamine N-oxide; 5,6,7,8-Tetrahydromethanopterin; 5-Formyl-5,6,7,8-tetrahydromethanopterin; Methane; 3-Phosphonooxypyruvate; Coenzyme M; 2-(Methylthio)ethanesulfonate; 5,10-Methenyltetrahydromethanopterin; L-Malyl-CoA; 5,10-Methylenetetrahydromethanopterin; 5-Methyl-5,6,7,8-tetrahydromethanopterin; Coenzyme B; 5-Amino-6-(1-D-ribitylamino)uracil; Coenzyme M 7-mercaptoheptanoylthreonine-phosphate heterodisulfide; 3-Sulfopyruvate; D-arabino-Hex-3-ulose 6-phosphate; (2R)-O-Phospho-3-sulfolactate; (2R)-3-Sulfolactate; S-(Hydroxymethyl)glutathione; (R)-(Homo)2-citrate; 2-Oxopimelate; 2-Oxosuberate; 7-Oxoheptanoic acid; 7-Mercaptoheptanoic acid; 7-Mercaptoheptanoylthreonine; (-)-threo-Iso(homo)2-citrate; (R)-(Homo)3-citrate; (-)-threo-Iso(homo)3-citrate; 5-Methyl-H4SPT; Tetrahydrosarcinapterin; Coenzyme F420-3; Coenzyme F420-1; Coenzyme F420-0; 7,8-Didemethyl-8-hydroxy-5-deazariboflavin; (2S)-Lactyl-2-diphospho-5'-guanosine; (2S)-2-Phospholactate; cis-(Homo)2-aconitate; cis-(Homo)3-aconitate; gamma-Glutamyltyramine; (5-Formylfuran-3-yl)methyl phosphate; [5-(Aminomethyl)furan-3-yl]methyl phosphate; [5-(Aminomethyl)furan-3-yl]methyl diphosphate; (4-{4-[2-(gamma-L-Glutamylamino)ethyl]phenoxymethyl}furan-2-yl)methanamine; 5-Amino-5-(4-hydroxybenzyl)-6-(D-ribitylimino)-5,6-dihydrouracil; Dehydro coenzyme F420-0; Enolpyruvoyl-2-diphospho-5'-guanosine

## Modules complete in this genome
Serine biosynthesis, glycerate-3P => serine (M00020)

## Related pathways
Glycolysis / Gluconeogenesis; Pentose phosphate pathway; Glycine, serine and threonine metabolism; Lysine biosynthesis; Glyoxylate and dicarboxylate metabolism; Other carbon fixation pathways; Riboflavin metabolism; Folate biosynthesis; Nitrogen metabolism; Sulfur metabolism
